A KEGG organism pathway
Organism: Patiria miniata (bat star) (Eukaryotes > Animals > other Deuterostomes > Echinoderms)
The steps and any description are KEGG's general ones. This genome's genes are matched to them by orthology.
Only part of this genome's gene assignments is listed here.

Reaction sequence 1 (genes listed for only part of it):
(1) Acyl-CoA + Acetyl-CoA => 3-Oxoacyl-CoA. Acyl-CoA + Acetyl-CoA <=> CoA + 3-Oxoacyl-CoA (R00391, EC 2.3.1.16). Catalysed by acetyl-CoA acyltransferase 2: 119725613.
(2) 3-Oxoacyl-CoA => (3S)-3-Hydroxyacyl-CoA. Reaction R01778.
(3) (3S)-3-Hydroxyacyl-CoA => trans-2,3-Dehydroacyl-CoA. Reaction R02685.
(4) trans-2,3-Dehydroacyl-CoA => Acyl-CoA. Acyl-CoA + NADP+ <=> trans-2,3-Dehydroacyl-CoA + NADPH + H+ (R07162, EC 1.3.1.38). Catalysed by mitochondrial enoyl-[acyl-carrier protein] reductase / trans-2-enoyl-CoA reductase: 119729199.
(5) From the substrate of step 1: Butanoyl-CoA + Acetyl-CoA <=> 3-Oxohexanoyl-CoA. Acetyl-CoA + Butanoyl-CoA <=> CoA + 3-Oxohexanoyl-CoA (R01177, EC 2.3.1.16). Catalysed by acetyl-CoA acyltransferase 2: 119725613.
(6) 3-Oxohexanoyl-CoA <=> (S)-Hydroxyhexanoyl-CoA. (S)-Hydroxyhexanoyl-CoA + NAD+ <=> 3-Oxohexanoyl-CoA + NADH + H+ (R04748, EC 1.1.1.35). Catalysed by enoyl-CoA hydratase / 3-hydroxyacyl-CoA dehydrogenase / 3,2-trans-enoyl-CoA isomerase: 119744426.
(7) (S)-Hydroxyhexanoyl-CoA <=> trans-Hex-2-enoyl-CoA. (S)-Hydroxyhexanoyl-CoA <=> trans-Hex-2-enoyl-CoA + H2O (R04749, EC 4.2.1.17). Catalysed by enoyl-CoA hydratase / 3-hydroxyacyl-CoA dehydrogenase / 3,2-trans-enoyl-CoA isomerase: 119744426.
(8) trans-Hex-2-enoyl-CoA => Hexanoyl-CoA. trans-Hex-2-enoyl-CoA + NADPH + H+ <=> Hexanoyl-CoA + NADP+ (R06985, EC 1.3.1.38). Catalysed by mitochondrial enoyl-[acyl-carrier protein] reductase / trans-2-enoyl-CoA reductase: 119729199.
(9) Hexanoyl-CoA + Acetyl-CoA <=> 3-Oxooctanoyl-CoA. Hexanoyl-CoA + Acetyl-CoA <=> CoA + 3-Oxooctanoyl-CoA (R04747, EC 2.3.1.16). Catalysed by acetyl-CoA acyltransferase 2: 119725613.
(10) 3-Oxooctanoyl-CoA <=> (S)-3-Hydroxyoctanoyl-CoA. (S)-3-Hydroxyoctanoyl-CoA + NAD+ <=> 3-Oxooctanoyl-CoA + NADH + H+ (R04745, EC 1.1.1.35). Catalysed by enoyl-CoA hydratase / 3-hydroxyacyl-CoA dehydrogenase / 3,2-trans-enoyl-CoA isomerase: 119744426.
(11) (S)-3-Hydroxyoctanoyl-CoA <=> trans-Oct-2-enoyl-CoA. (S)-3-Hydroxyoctanoyl-CoA <=> trans-Oct-2-enoyl-CoA + H2O (R04746, EC 4.2.1.17). Catalysed by enoyl-CoA hydratase / 3-hydroxyacyl-CoA dehydrogenase / 3,2-trans-enoyl-CoA isomerase: 119744426.
(12) trans-Oct-2-enoyl-CoA => Octanoyl-CoA. Octanoyl-CoA + NADP+ <=> trans-Oct-2-enoyl-CoA + NADPH + H+ (R03776, EC 1.3.1.38). Catalysed by mitochondrial enoyl-[acyl-carrier protein] reductase / trans-2-enoyl-CoA reductase: 119729199.
(13) Octanoyl-CoA + Acetyl-CoA <=> 3-Oxodecanoyl-CoA. Octanoyl-CoA + Acetyl-CoA <=> CoA + 3-Oxodecanoyl-CoA (R03778, EC 2.3.1.16). Catalysed by acetyl-CoA acyltransferase 2: 119725613.
(14) 3-Oxodecanoyl-CoA <=> (S)-Hydroxydecanoyl-CoA. (S)-Hydroxydecanoyl-CoA + NAD+ <=> 3-Oxodecanoyl-CoA + NADH + H+ (R04743, EC 1.1.1.35). Catalysed by enoyl-CoA hydratase / 3-hydroxyacyl-CoA dehydrogenase / 3,2-trans-enoyl-CoA isomerase: 119744426.
(15) (S)-Hydroxydecanoyl-CoA <=> trans-Dec-2-enoyl-CoA. (S)-Hydroxydecanoyl-CoA <=> trans-Dec-2-enoyl-CoA + H2O (R04744, EC 4.2.1.17). Catalysed by enoyl-CoA hydratase / 3-hydroxyacyl-CoA dehydrogenase / 3,2-trans-enoyl-CoA isomerase: 119744426.
(16) trans-Dec-2-enoyl-CoA => Decanoyl-CoA. Decanoyl-CoA + NADP+ <=> trans-Dec-2-enoyl-CoA + NADPH + H+ (R04753, EC 1.3.1.38). Catalysed by mitochondrial enoyl-[acyl-carrier protein] reductase / trans-2-enoyl-CoA reductase: 119729199.
(17) Decanoyl-CoA + Acetyl-CoA <=> 3-Oxododecanoyl-CoA. Decanoyl-CoA + Acetyl-CoA <=> CoA + 3-Oxododecanoyl-CoA (R04742, EC 2.3.1.16). Catalysed by acetyl-CoA acyltransferase 2: 119725613.
(18) 3-Oxododecanoyl-CoA <=> (S)-3-Hydroxydodecanoyl-CoA. (S)-3-Hydroxydodecanoyl-CoA + NAD+ <=> 3-Oxododecanoyl-CoA + NADH + H+ (R04741, EC 1.1.1.35). Catalysed by enoyl-CoA hydratase / 3-hydroxyacyl-CoA dehydrogenase / 3,2-trans-enoyl-CoA isomerase: 119744426.
(19) (S)-3-Hydroxydodecanoyl-CoA <=> 2-trans-Dodecenoyl-CoA. (S)-3-Hydroxydodecanoyl-CoA <=> 2-trans-Dodecenoyl-CoA + H2O (R04170, EC 4.2.1.17). Catalysed by enoyl-CoA hydratase / 3-hydroxyacyl-CoA dehydrogenase / 3,2-trans-enoyl-CoA isomerase: 119744426.
(20) 2-trans-Dodecenoyl-CoA => Lauroyl-CoA. Lauroyl-CoA + NADP+ <=> 2-trans-Dodecenoyl-CoA + NADPH + H+ (R03856, EC 1.3.1.38). Catalysed by mitochondrial enoyl-[acyl-carrier protein] reductase / trans-2-enoyl-CoA reductase: 119729199.
(21) Lauroyl-CoA + Acetyl-CoA <=> 3-Oxotetradecanoyl-CoA. Lauroyl-CoA + Acetyl-CoA <=> CoA + 3-Oxotetradecanoyl-CoA (R03858, EC 2.3.1.16). Catalysed by acetyl-CoA acyltransferase 2: 119725613.
(22) 3-Oxotetradecanoyl-CoA <=> (S)-3-Hydroxytetradecanoyl-CoA. (S)-3-Hydroxytetradecanoyl-CoA + NAD+ <=> 3-Oxotetradecanoyl-CoA + NADH (R04739, EC 1.1.1.35). Catalysed by enoyl-CoA hydratase / 3-hydroxyacyl-CoA dehydrogenase / 3,2-trans-enoyl-CoA isomerase: 119744426.
(23) (S)-3-Hydroxytetradecanoyl-CoA <=> trans-Tetradec-2-enoyl-CoA. (S)-3-Hydroxytetradecanoyl-CoA <=> trans-Tetradec-2-enoyl-CoA + H2O (R04740, EC 4.2.1.17). Catalysed by enoyl-CoA hydratase / 3-hydroxyacyl-CoA dehydrogenase / 3,2-trans-enoyl-CoA isomerase: 119744426.
(24) trans-Tetradec-2-enoyl-CoA => Tetradecanoyl-CoA. Tetradecanoyl-CoA + NADP+ <=> trans-Tetradec-2-enoyl-CoA + NADPH + H+ (R03989, EC 1.3.1.38). Catalysed by mitochondrial enoyl-[acyl-carrier protein] reductase / trans-2-enoyl-CoA reductase: 119729199.
(25) Tetradecanoyl-CoA + Acetyl-CoA <=> 3-Oxopalmitoyl-CoA. Tetradecanoyl-CoA + Acetyl-CoA <=> CoA + 3-Oxopalmitoyl-CoA (R03991, EC 2.3.1.16). Catalysed by acetyl-CoA acyltransferase 2: 119725613.
(26) 3-Oxopalmitoyl-CoA <=> (S)-3-Hydroxyhexadecanoyl-CoA. (S)-3-Hydroxyhexadecanoyl-CoA + NAD+ <=> 3-Oxopalmitoyl-CoA + NADH + H+ (R04737, EC 1.1.1.35). Catalysed by enoyl-CoA hydratase / 3-hydroxyacyl-CoA dehydrogenase / 3,2-trans-enoyl-CoA isomerase: 119744426.
(27) (S)-3-Hydroxyhexadecanoyl-CoA <=> trans-Hexadec-2-enoyl-CoA. (S)-3-Hydroxyhexadecanoyl-CoA <=> trans-Hexadec-2-enoyl-CoA + H2O (R04738, EC 4.2.1.17). Catalysed by enoyl-CoA hydratase / 3-hydroxyacyl-CoA dehydrogenase / 3,2-trans-enoyl-CoA isomerase: 119744426.
(28) trans-Hexadec-2-enoyl-CoA => Palmitoyl-CoA. Palmitoyl-CoA + NADP+ <=> trans-Hexadec-2-enoyl-CoA + NADPH + H+ (R01278, EC 1.3.1.38). Catalysed by mitochondrial enoyl-[acyl-carrier protein] reductase / trans-2-enoyl-CoA reductase: 119729199.

Reaction sequence 2 (genes listed for only part of it):
(1) Palmitoyl-CoA => trans-Hexadec-2-enoyl-CoA. Reaction R01279.
(2) trans-Hexadec-2-enoyl-CoA <=> (S)-3-Hydroxyhexadecanoyl-CoA. Reaction R04738 (119744426), as in step 27 of reaction sequence 1.
(3) (S)-3-Hydroxyhexadecanoyl-CoA <=> 3-Oxopalmitoyl-CoA. Reaction R04737 (119744426), as in step 26 of reaction sequence 1.
(4) 3-Oxopalmitoyl-CoA <=> Tetradecanoyl-CoA + Acetyl-CoA. Reaction R03991 (119725613), as in step 25 of reaction sequence 1.
(5) Tetradecanoyl-CoA => trans-Tetradec-2-enoyl-CoA. Reaction R03990.
(6) trans-Tetradec-2-enoyl-CoA <=> (S)-3-Hydroxytetradecanoyl-CoA. Reaction R04740 (119744426), as in step 23 of reaction sequence 1.
(7) (S)-3-Hydroxytetradecanoyl-CoA <=> 3-Oxotetradecanoyl-CoA. Reaction R04739 (119744426), as in step 22 of reaction sequence 1.
(8) 3-Oxotetradecanoyl-CoA <=> Lauroyl-CoA + Acetyl-CoA. Reaction R03858 (119725613), as in step 21 of reaction sequence 1.
(9) Lauroyl-CoA => 2-trans-Dodecenoyl-CoA. Reaction R03857.
(10) 2-trans-Dodecenoyl-CoA <=> (S)-3-Hydroxydodecanoyl-CoA. Reaction R04170 (119744426), as in step 19 of reaction sequence 1.
(11) (S)-3-Hydroxydodecanoyl-CoA <=> 3-Oxododecanoyl-CoA. Reaction R04741 (119744426), as in step 18 of reaction sequence 1.
(12) 3-Oxododecanoyl-CoA <=> Decanoyl-CoA + Acetyl-CoA. Reaction R04742 (119725613), as in step 17 of reaction sequence 1.
(13) Decanoyl-CoA => trans-Dec-2-enoyl-CoA. Reaction R04754.
(14) trans-Dec-2-enoyl-CoA <=> (S)-Hydroxydecanoyl-CoA. Reaction R04744 (119744426), as in step 15 of reaction sequence 1.
(15) (S)-Hydroxydecanoyl-CoA <=> 3-Oxodecanoyl-CoA. Reaction R04743 (119744426), as in step 14 of reaction sequence 1.
(16) 3-Oxodecanoyl-CoA <=> Octanoyl-CoA + Acetyl-CoA. Reaction R03778 (119725613), as in step 13 of reaction sequence 1.
(17) Octanoyl-CoA => trans-Oct-2-enoyl-CoA. Reaction R03777.
(18) trans-Oct-2-enoyl-CoA <=> (S)-3-Hydroxyoctanoyl-CoA. Reaction R04746 (119744426), as in step 11 of reaction sequence 1.
(19) (S)-3-Hydroxyoctanoyl-CoA <=> 3-Oxooctanoyl-CoA. Reaction R04745 (119744426), as in step 10 of reaction sequence 1.
(20) 3-Oxooctanoyl-CoA <=> Hexanoyl-CoA + Acetyl-CoA. Reaction R04747 (119725613), as in step 9 of reaction sequence 1.
(21) Hexanoyl-CoA => trans-Hex-2-enoyl-CoA. Reaction R04751.
(22) trans-Hex-2-enoyl-CoA <=> (S)-Hydroxyhexanoyl-CoA. Reaction R04749 (119744426), as in step 7 of reaction sequence 1.
(23) (S)-Hydroxyhexanoyl-CoA <=> 3-Oxohexanoyl-CoA. Reaction R04748 (119744426), as in step 6 of reaction sequence 1.
(24) 3-Oxohexanoyl-CoA <=> Butanoyl-CoA + Acetyl-CoA. Reaction R01177 (119725613), as in step 5 of reaction sequence 1.
(25) Butanoyl-CoA <=> Crotonoyl-CoA. Reaction R01175.
(26) Crotonoyl-CoA <=> (S)-3-Hydroxybutanoyl-CoA. (S)-3-Hydroxybutanoyl-CoA <=> Crotonoyl-CoA + H2O (R03026, EC 4.2.1.17). Catalysed by enoyl-CoA hydratase / 3-hydroxyacyl-CoA dehydrogenase / 3,2-trans-enoyl-CoA isomerase: 119744426.
(27) (S)-3-Hydroxybutanoyl-CoA <=> Acetoacetyl-CoA. (S)-3-Hydroxybutanoyl-CoA + NAD+ <=> Acetoacetyl-CoA + NADH + H+ (R01975, EC 1.1.1.35). Catalysed by enoyl-CoA hydratase / 3-hydroxyacyl-CoA dehydrogenase / 3,2-trans-enoyl-CoA isomerase: 119744426.
(28) Acetoacetyl-CoA <=> Acetyl-CoA. 2 Acetyl-CoA <=> CoA + Acetoacetyl-CoA (R00238, EC 2.3.1.16). Catalysed by acetyl-CoA acyltransferase 2: 119725613.

Further reactions:
* But-2-enoyl-[acyl-carrier protein] => Butyryl-[acp]. Butyryl-[acp] + NADP+ <=> But-2-enoyl-[acyl-carrier protein] + NADPH + H+ (R04430, EC 1.3.1.-). Catalysed by mitochondrial enoyl-[acyl-carrier protein] reductase / trans-2-enoyl-CoA reductase: 119729199.
* trans-Hex-2-enoyl-[acp] => Hexanoyl-[acp]. Hexanoyl-[acp] + NADP+ <=> trans-Hex-2-enoyl-[acp] + NADPH + H+ (R04956, EC 1.3.1.-). Catalysed by mitochondrial enoyl-[acyl-carrier protein] reductase / trans-2-enoyl-CoA reductase: 119729199.
* trans-Oct-2-enoyl-[acp] => Octanoyl-[acp]. Octanoyl-[acp] + NADP+ <=> trans-Oct-2-enoyl-[acp] + NADPH + H+ (R04959, EC 1.3.1.-). Catalysed by mitochondrial enoyl-[acyl-carrier protein] reductase / trans-2-enoyl-CoA reductase: 119729199.
* trans-Dec-2-enoyl-[acp] => Decanoyl-[acp]. Decanoyl-[acp] + NADP+ <=> trans-Dec-2-enoyl-[acp] + NADPH + H+ (R04962, EC 1.3.1.-). Catalysed by mitochondrial enoyl-[acyl-carrier protein] reductase / trans-2-enoyl-CoA reductase: 119729199.
* trans-Dodec-2-enoyl-[acp] => Dodecanoyl-[acyl-carrier protein]. Dodecanoyl-[acyl-carrier protein] + NADP+ <=> trans-Dodec-2-enoyl-[acp] + NADPH + H+ (R04725, EC 1.3.1.-). Catalysed by mitochondrial enoyl-[acyl-carrier protein] reductase / trans-2-enoyl-CoA reductase: 119729199.
* trans-Tetradec-2-enoyl-[acp] => Tetradecanoyl-[acp]. Tetradecanoyl-[acp] + NADP+ <=> trans-Tetradec-2-enoyl-[acp] + NADPH + H+ (R04967, EC 1.3.1.-). Catalysed by mitochondrial enoyl-[acyl-carrier protein] reductase / trans-2-enoyl-CoA reductase: 119729199.
* trans-Hexadec-2-enoyl-[acp] => Hexadecanoyl-[acp]. Hexadecanoyl-[acp] + NADP+ <=> trans-Hexadec-2-enoyl-[acp] + NADPH + H+ (R04970, EC 1.3.1.-). Catalysed by mitochondrial enoyl-[acyl-carrier protein] reductase / trans-2-enoyl-CoA reductase: 119729199.
* Palmitoyl-CoA => Hexadecanoic acid. Palmitoyl-CoA + H2O <=> CoA + Hexadecanoic acid (R01274, EC 3.1.2.22). Catalysed by palmitoyl-protein thioesterase: ppt1 (119728945).

This pathway is Fatty acid metabolism - Patiria miniata (bat star).
KEGG pathway pmin01212
Class: Pathway map
